blankName (kaist-sbml/BtaSBML2964): Biotin metabolism
Organism: Homo sapiens
14 reactions and 4 genes.

1. N6-D-Biotinyl-L-lysine amidohydrolase, EC 3.5.1.12
   biocytin + H2O → biotin + lysine  (nucleus)
   Genes: BTD
   KEGG R01077; MetaNetX MNXR106815, MNXR96331

2. N6-D-Biotinyl-L-lysine amidohydrolase, EC 3.5.1.12
   biocytin + H2O → biotin + lysine  (extracellular)
   Genes: BTD
   KEGG R01077; MetaNetX MNXR106815, MNXR96331

3. N6-D-Biotinyl-L-lysine amidohydrolase, EC 3.5.1.12
   biocytin + H2O → biotin + lysine  (cytosol)
   Genes: BTD
   KEGG R01077; MetaNetX MNXR106815, MNXR96331

4. biotin:CoA ligase (AMP-forming), EC 6.3.4.9, 6.3.4.10, 6.3.4.11, 6.3.4.15
   ATP + biotin + H+ → biotinyl-5-AMP + PPi  (cytosol)
   Genes: HLCS
   KEGG R01074; MetaNetX MNXR96208

5. Biotinyl-5'-AMP:apo-[carboxylase] ligase (AMP-forming), EC 6.3.4.9, 6.3.4.10, 6.3.4.11, 6.3.4.15
   apoC-lys + biotinyl-5-AMP → AMP + apoC-lys_btn + H+  (cytosol)
   Genes: HLCS
   KEGG R05145; MetaNetX MNXR109352, MNXR96332

6. MAR07671, EC 3.4.-.-
   apoC-lys_btn + H2O → MAM00185c + biocytin  (cytosol)
   KEGG R04869; MetaNetX MNXR109178

7. MAR07669
   MAM00185c + lysine → apoC-lys + H+ + H2O  (cytosol)
   MetaNetX MNXR95887

8. biotin-carboxyl-carrier-protein:carbon-dioxide ligase (ADP-forming), EC 6.3.4.14
   apoC-lys_btn + ATP + HCO3- → ADP + carboxybiotin-carboxyl-carrier + H+ + Pi  (cytosol)
   Genes: ACACB or ACACA
   KEGG R04385; MetaNetX MNXR96330

9. carboxybiotin-carboxyl-carrier-protein:acetyl-CoA carboxytransferase, EC 6.4.1.2
   acetyl-CoA + carboxybiotin-carboxyl-carrier → apoC-lys_btn + malonyl-CoA  (cytosol)
   Genes: ACACB or ACACA
   KEGG R04386; MetaNetX MNXR95220

10. Apocarboxylase Formation, Mitochondrial
   lysine + MAM00185m → H+ + H2O + apoC-lys  (mitochondria)
   MetaNetX MNXR95887

11. Holocarboxylase Synthestase (Biotin Protein Ligase), Mitochondrial, EC 3.5.1.12
   apoC-lys + biotinyl-5-AMP → AMP + H+ + apoC-lys_btn  (mitochondria)
   Genes: HLCS
   MetaNetX MNXR96332

12. Proteolysis of ApoC-Lys-Biotin, Mitochondrial
   H2O + apoC-lys_btn → MAM00185m + biocytin  (mitochondria)
   MetaNetX MNXR95888

13. Biotinidase (Biotin), Mitochondrial, EC 3.5.1.12
   H2O + biocytin → lysine + biotin  (mitochondria)
   Genes: BTD
   Evidence: PMID 12459313, 15059618
   MetaNetX MNXR96331

14. Biotin-[Acetyl Coenzyme A-Carboxylase] Ligase, Mitochondrial, EC 6.3.4.15
   ATP + H+ + biotin → PPi + biotinyl-5-AMP  (mitochondria)
   Genes: HLCS
   Evidence: PMID 12459313, 7842009
   MetaNetX MNXR96208

Genes: BTD, HLCS, ACACB, ACACA